Thiamine Metabolism in an organism or community that the file does not name
Subsystem of BIFADO (manuelgloeckler/ncmw), a genome-scale metabolic model of an organism or community that the file does not name. It holds 8 reactions and 10 genes.

1. thiazole phosphate synthesis (THZPSN)
   ATP_C10H16N5O13P3 + L-Tyrosine_C9H11NO3 + L-Cysteine_C3H7NO2S + 1-deoxy-D-xylulose 5-phosphate_C5H11O7P → H+ + H2O_H2O + CO2_CO2 + Diphosphate_H4O7P2 + AMP_C10H14N5O7P + L-Alanine_C3H7NO2 + 4-Hydroxy-benzyl alcohol_C7H8O2 + 4-Methyl-5-(2-phosphoethyl)-thiazole_C6H10NO4PS  (cytosol)
   Genes: BIFADO_00267 and BIFADO_00269 and BIFADO_01300 and BIFADO_00269

2. Thiamin hydrolase (RHEA_17512)
   H2O_H2O + Thiamin_C12H17N4OS ⇌ H+ + 4-Amino-5-hydroxymethyl-2-methylpyrimidine_C6H9N3O + 4-Methyl-5-(2-hydroxyethyl)-thiazole_C6H9NOS  (cytosol)
   Genes: BIFADO_00090 and BIFADO_01987

3. hydroxymethylpyrimidine kinase (ATP) (HMPK1), EC 2.7.1.49
   ATP_C10H16N5O13P3 + 4-Amino-5-hydroxymethyl-2-methylpyrimidine_C6H9N3O → ADP_C10H15N5O10P2 + H+ + 4-Amino-2-methyl-5-phosphomethylpyrimidine_C6H10N3O4P  (cytosol)
   Genes: BIFADO_02278

4. phosphomethylpyrimidine kinase (PMPK), EC 2.7.4.7
   ATP_C10H16N5O13P3 + 4-Amino-2-methyl-5-phosphomethylpyrimidine_C6H10N3O4P → ADP_C10H15N5O10P2 + 2-Methyl-4-amino-5-hydroxymethylpyrimidine diphosphate_C6H11N3O7P2  (cytosol)
   Genes: BIFADO_02278

5. hydroxyethylthiazole kinase (HETZK), EC 2.7.1.50
   ATP_C10H16N5O13P3 + 4-Methyl-5-(2-hydroxyethyl)-thiazole_C6H9NOS → ADP_C10H15N5O10P2 + H+ + 4-Methyl-5-(2-phosphoethyl)-thiazole_C6H10NO4PS  (cytosol)
   Genes: BIFADO_02276

6. 4-Amino-5-hydroxymethyl-2-methylpyrimidine abc (4A4Habcpp)
   ATP_C10H16N5O13P3 [cytosol] + H2O_H2O [cytosol] + 4-Amino-5-hydroxymethyl-2-methylpyrimidine_C6H9N3O [extraorganism] → ADP_C10H15N5O10P2 [cytosol] + H+ [cytosol] + Phosphate_H3O4P [cytosol] + 4-Amino-5-hydroxymethyl-2-methylpyrimidine_C6H9N3O [cytosol]
   Genes: BIFADO_02285 and BIFADO_02286

7. Thiamine pyrophosphokinase (THI80_1)
   ATP_C10H16N5O13P3 + Thiamin_C12H17N4OS → AMP_C10H14N5O7P + Thiamin Diphosphate_C12H18N4O7P2S  (cytosol)
   Genes: BIFADO_02177

8. Thiamine pyrophosphokinase (THI80_2)
   ATP_C10H16N5O13P3 + Thiamin Diphosphate_C12H18N4O7P2S → ADP_C10H15N5O10P2 + Thiamin Triphosphate_C12H19N4O10P3S  (cytosol)
   Genes: BIFADO_02177

Genes: BIFADO_02278, BIFADO_00267, BIFADO_00269, BIFADO_01300, BIFADO_02276, BIFADO_02177, BIFADO_00090, BIFADO_01987, BIFADO_02285, BIFADO_02286